# Metabolic pathways - Alteracholeplasma palmae (part 2 of 3)
KEGG pathway apal01100
Organism: Alteracholeplasma palmae (Prokaryotes > Bacteria > Mycoplasmatota > Acholeplasma)
Derived from the reference map by orthology, which does not show that the pathway is active here.

## Guanine ribonucleotide biosynthesis, IMP => GDP,GTP (module M00050, partly present)
2. Xanthosine 5'-phosphate <=> GMP. ATP + Xanthosine 5'-phosphate + Ammonia <=> AMP + Diphosphate + GMP (R01230, EC 6.3.5.2). Catalysed by GMP synthase (glutamine-hydrolysing): guaA (BN85402580). Alternatively: ATP + Xanthosine 5'-phosphate + L-Glutamine + H2O <=> AMP + Diphosphate + GMP + L-Glutamate (R01231, EC 6.3.5.2). Catalysed by GMP synthase (glutamine-hydrolysing): guaA.
3. GMP <=> GDP. Reaction R00332. No gene is listed for this step.
4. GDP <=> GTP. Reaction R00330. No gene is listed for this step.

## Pyrimidine ribonucleotide biosynthesis, UMP => UDP/UTP,CDP/CTP (module M00052, partly present)
1. UMP <=> UDP. ATP + UMP <=> ADP + UDP (R00158, EC 2.7.4.22). Catalysed by uridylate kinase: pyrH (BN85402750).
2. UDP <=> UTP. Reaction R00156. No gene is listed for this step.
3. UTP <=> CTP. ATP + UTP + Ammonia <=> ADP + Orthophosphate + CTP (R00571, EC 6.3.4.2). Catalysed by CTP synthase: pyrG (BN85414040). Alternatively: ATP + UTP + L-Glutamine + H2O <=> ADP + Orthophosphate + CTP + L-Glutamate (R00573, EC 6.3.4.2). Catalysed by CTP synthase: pyrG.
4. CTP <=> CDP. Reaction R00570. No gene is listed for this step.

## Coenzyme A biosynthesis, pantothenate => CoA (module M00120, partly present)
1. Pantothenate <=> D-4'-Phosphopantothenate. ATP + Pantothenate <=> ADP + D-4'-Phosphopantothenate (R03018, EC 2.7.1.33). Catalysed by type III pantothenate kinase: coaX (BN85407630).
2. D-4'-Phosphopantothenate <=> (R)-4'-Phosphopantothenoyl-L-cysteine. Reaction R04230 or R04231. No gene is listed for this step.
3. (R)-4'-Phosphopantothenoyl-L-cysteine <=> Pantetheine 4'-phosphate. Reaction R03269. No gene is listed for this step.
4. Pantetheine 4'-phosphate <=> Dephospho-CoA. ATP + Pantetheine 4'-phosphate <=> Diphosphate + Dephospho-CoA (R03035, EC 2.7.7.3). Catalysed by pantetheine-phosphate adenylyltransferase: kdtB (BN85404480).
5. Dephospho-CoA <=> CoA. ATP + Dephospho-CoA <=> ADP + CoA (R00130, EC 2.7.1.24). Catalysed by dephospho-CoA kinase: BN85404810.

## Methionine degradation (module M00035, partly present)
1. L-Methionine <=> S-Adenosyl-L-methionine. Orthophosphate + Diphosphate + S-Adenosyl-L-methionine <=> ATP + L-Methionine + H2O (R00177, EC 2.5.1.6). Catalysed by S-adenosylmethionine synthetase: metK (BN85404600).
2. S-Adenosyl-L-methionine <=> S-Adenosyl-L-homocysteine. S-Adenosyl-L-methionine + DNA cytosine <=> S-Adenosyl-L-homocysteine + 5-Methylcytosine in DNA (R04858, EC 2.1.1.37). Catalysed by DNA (cytosine-5)-methyltransferase 1: BN85400250.
3. S-Adenosyl-L-homocysteine <=> L-Homocysteine. Reaction R00192. No gene is listed for this step.
4. L-Serine + L-Homocysteine <=> L-Cystathionine. Reaction R01290. No gene is listed for this step.

## Polyamine biosynthesis, arginine => agmatine => putrescine => spermidine (module M00133, partly present)
1. L-Arginine <=> Agmatine. L-Arginine <=> Agmatine + CO2 (R00566, EC 4.1.1.19). Catalysed by arginine decarboxylase: ldcC (BN85401470).
2. Agmatine <=> Putrescine. Agmatine + H2O <=> Putrescine + Urea (R01157, EC 3.5.3.11). Catalysed by agmatinase: speB (BN85401480).
3. New starting compound: S-Adenosyl-L-methionine <=> S-Adenosylmethioninamine. Reaction R00178. No gene is listed for this step.
4. S-Adenosylmethioninamine + Putrescine <=> Spermidine. Reaction R01920. No gene is listed for this step.

## UDP-Glc biosynthesis, Glc => UDP-Glc (module M00549, partly present)
1. alpha-D-Glucose <=> alpha-D-Glucose 6-phosphate. Reaction R01786 or R02189. No gene is listed for this step.
2. alpha-D-Glucose 6-phosphate <=> D-Glucose 1-phosphate. D-Glucose 1-phosphate <=> alpha-D-Glucose 6-phosphate (R00959, EC 5.4.2.2). Catalysed by phosphoglucomutase: pgm (BN85407640).
3. D-Glucose 1-phosphate <=> UDP-glucose. UTP + D-Glucose 1-phosphate <=> Diphosphate + UDP-glucose (R00289, EC 2.7.7.9). Catalysed by UTP--glucose-1-phosphate uridylyltransferase: galU (BN85407730).

## Galactose degradation, Leloir pathway, galactose => alpha-D-glucose-1P (module M00632, partly present)
1. D-Galactose <=> alpha-D-Galactose (R10619, EC 5.1.3.3). Catalysed by aldose 1-epimerase: galM (BN85409770).
2. alpha-D-Galactose <=> alpha-D-Galactose 1-phosphate. Reaction R01092. No gene is listed for this step.
3. alpha-D-Galactose 1-phosphate + UDP-glucose <=> UDP-alpha-D-galactose + D-Glucose 1-phosphate. Reaction R00955. No gene is listed for this step.
4. UDP-alpha-D-galactose <=> UDP-glucose. UDP-glucose <=> UDP-alpha-D-galactose (R00291, EC 5.1.3.2). Catalysed by UDP-glucose 4-epimerase: galE (BN85411850).

## Guanine ribonucleotide degradation, GMP => Urate (module M00959, partly present)
1. GMP <=> Guanosine. GMP + H2O <=> Guanosine + Orthophosphate (R01227, EC 3.1.3.5). Catalysed by 5'/3'-nucleotidase: surE (BN85408700).
2. Guanosine <=> Guanine. Guanosine + Orthophosphate <=> Guanine + alpha-D-Ribose 1-phosphate (R02147, EC 2.4.2.1). Catalysed by purine-nucleoside phosphorylase: deoD (BN85408740).
3. Guanine <=> Xanthine. Reaction R01676. No gene is listed for this step.
4. Xanthine <=> Urate. Reaction R02103 or R02107. No gene is listed for this step.

## Further reactions
3-Oxohexanoyl-CoA <=> Butanoyl-CoA + Acetyl-CoA. Acetyl-CoA + Butanoyl-CoA <=> CoA + 3-Oxohexanoyl-CoA (R01177, EC 2.3.1.9). Catalysed by acetyl-CoA C-acetyltransferase: atoB.
trans,trans-Farnesyl diphosphate <=> Presqualene diphosphate. 2 trans,trans-Farnesyl diphosphate <=> Diphosphate + Presqualene diphosphate (R00702, EC 2.5.1.96). Catalysed by 4,4'-diapophytoene synthase: crtB (BN85410530).
Catechol <=> 2-Hydroxymuconate semialdehyde. Catechol + Oxygen <=> 2-Hydroxymuconate semialdehyde (R00816, EC 1.13.11.2). Catalysed by catechol 2,3-dioxygenase: BN85412800.
Acetaldehyde <=> Acetyl-CoA. Acetaldehyde + CoA + NAD+ <=> Acetyl-CoA + NADH + H+ (R00228, EC 1.2.1.10). Catalysed by acetaldehyde dehydrogenase / alcohol dehydrogenase: BN85406500.
4-Methylcatechol <=> 2-Hydroxy-5-methyl-cis,cis-muconic semialdehyde. 4-Methylcatechol + Oxygen <=> 2-Hydroxy-5-methyl-cis,cis-muconic semialdehyde (R05295, EC 1.13.11.2). Catalysed by catechol 2,3-dioxygenase: BN85412800.
D-Erythrose 4-phosphate + Glycerone phosphate <=> Sedoheptulose 1,7-bisphosphate. Sedoheptulose 1,7-bisphosphate <=> Glycerone phosphate + D-Erythrose 4-phosphate (R01829, EC 4.1.2.13). Catalysed by fructose-bisphosphate aldolase, class II: fba.
Dihydropteroate <=> Dihydrofolate. ATP + Dihydropteroate + L-Glutamate <=> ADP + Orthophosphate + Dihydrofolate (R02237, EC 6.3.2.12, 6.3.2.17). Catalysed by dihydrofolate synthase / folylpolyglutamate synthase: folC (BN85409000).
Dihydrofolate <=> Tetrahydrofolate. Tetrahydrofolate + NAD+ <=> Dihydrofolate + NADH + H+ (R00936, EC 1.5.1.3). Catalysed by dihydrofolate reductase: folA (BN85408800).
Dihydrofolate <=> Tetrahydrofolate. Tetrahydrofolate + NADP+ <=> Dihydrofolate + NADPH + H+ (R00939, EC 1.5.1.3). Catalysed by dihydrofolate reductase: folA.
5'-Methylthioadenosine <=> 5-Methylthio-D-ribose. 5'-Methylthioadenosine + H2O <=> Adenine + 5-Methylthio-D-ribose (R01401, EC 3.2.2.9). Catalysed by adenosylhomocysteine nucleosidase: pfs (BN85402820).
1-(5'-Phosphoribosyl)-5-amino-4-(N-succinocarboxamide)-imidazole <=> 1-(5'-Phosphoribosyl)-5-amino-4-imidazolecarboxamide. 1-(5'-Phosphoribosyl)-5-amino-4-(N-succinocarboxamide)-imidazole <=> Fumarate + 1-(5'-Phosphoribosyl)-5-amino-4-imidazolecarboxamide (R04559, EC 4.3.2.2). Catalysed by adenylosuccinate lyase: purB.
15-cis-Phytoene <=> all-trans-Phytofluene. 15-cis-Phytoene + Acceptor <=> all-trans-Phytofluene + Reduced acceptor (R09692, EC 1.3.99.28, 1.3.99.29, 1.3.99.31). Catalysed by phytoene desaturase: crtI (BN85410540).
all-trans-Phytofluene <=> all-trans-zeta-Carotene. all-trans-Phytofluene + Acceptor <=> all-trans-zeta-Carotene + Reduced acceptor (R04787, EC 1.3.99.28, 1.3.99.29, 1.3.99.31). Catalysed by phytoene desaturase: crtI.
all-trans-zeta-Carotene <=> all-trans-Neurosporene. all-trans-zeta-Carotene + Reduced acceptor + Oxygen <=> all-trans-Neurosporene + 2 H2O + Acceptor (R04798, EC 1.3.99.26, 1.3.99.28, 1.3.99.31). Catalysed by phytoene desaturase: crtI.
all-trans-Neurosporene <=> Lycopene. all-trans-Neurosporene + Reduced acceptor + Oxygen <=> Lycopene + Acceptor + 2 H2O (R04800, EC 1.3.99.26, 1.3.99.31). Catalysed by phytoene desaturase: crtI.
D-Glycerate <=> 2-Phospho-D-glycerate. D-Glycerate + ATP <=> 2-Phospho-D-glycerate + ADP (R08572, EC 2.7.1.165). Catalysed by glycerate 2-kinase: BN85403080.
L-Glutamate <=> L-Glutamyl-tRNA(Glu). tRNA(Glu) + L-Glutamate + ATP <=> L-Glutamyl-tRNA(Glu) + Diphosphate + AMP (R05578, EC 6.1.1.24). Catalysed by nondiscriminating glutamyl-tRNA synthetase: gltX (BN85412900).
Coproporphyrinogen III <=> Protoporphyrinogen IX. Coproporphyrinogen III + 2 S-Adenosyl-L-methionine <=> Protoporphyrinogen IX + 2 CO2 + 2 L-Methionine + 2 5'-Deoxyadenosine (R06895, EC 1.3.98.3). Catalysed by oxygen-independent coproporphyrinogen III oxidase: hemN (BN85408930).
2-Phosphoglycolate <=> Glycolate. 2-Phosphoglycolate + H2O <=> Glycolate + Orthophosphate (R01334, EC 3.1.3.18). Catalysed by phosphoglycolate phosphatase: BN85408590.
Glycine <=> Ammonia. Glycine + Tetrahydrofolate + NAD+ <=> 5,10-Methylenetetrahydrofolate + Ammonia + CO2 + NADH + H+ (R01221, EC 1.4.1.27). Catalysed by dihydrolipoyl dehydrogenase: lpd (BN85401540); glycine cleavage system H protein: gcvH (BN85406520).
Uridine <=> alpha-D-Ribose 1-phosphate. Uridine + Orthophosphate <=> Uracil + alpha-D-Ribose 1-phosphate (R01876, EC 2.4.2.2). Catalysed by pyrimidine-nucleoside phosphorylase: deoA (BN85408840).
5-Amino-6-(5'-phospho-D-ribitylamino)uracil <=> 5-Amino-6-(1-D-ribitylamino)uracil. 5-Amino-6-(5'-phospho-D-ribitylamino)uracil + H2O <=> 5-Amino-6-(1-D-ribitylamino)uracil + Orthophosphate (R07280, EC 3.1.3.104). Catalysed by 5-amino-6-(5-phospho-D-ribitylamino)uracil phosphatase: BN85404680.
Riboflavin <=> FMN. ATP + Riboflavin <=> ADP + FMN (R00549, EC 2.7.1.26). Catalysed by riboflavin kinase / FMN adenylyltransferase: ribF (BN85409260).
FMN <=> FAD. ATP + FMN <=> Diphosphate + FAD (R00161, EC 2.7.7.2). Catalysed by riboflavin kinase / FMN adenylyltransferase: ribF.
Adenylyl-[sulfur-carrier protein] <=> Thiocarboxy-[sulfur-carrier protein]. [Enzyme]-S-sulfanylcysteine + Adenylyl-[sulfur-carrier protein] + Reduced acceptor <=> AMP + Thiocarboxy-[sulfur-carrier protein] + [Enzyme]-cysteine + Acceptor (R07461, EC 2.8.1.4). Catalysed by tRNA uracil 4-sulfurtransferase: thiI (BN85402420).
D-Xylulose <=> D-Xylulose 5-phosphate. ATP + D-Xylulose <=> ADP + D-Xylulose 5-phosphate (R01639, EC 2.7.1.17). Catalysed by xylulokinase: xylB (BN85406470).
N-Succinyl-LL-2,6-diaminoheptanedioate <=> LL-2,6-Diaminoheptanedioate. N-Succinyl-LL-2,6-diaminoheptanedioate + H2O <=> Succinate + LL-2,6-Diaminoheptanedioate (R02734, EC 3.5.1.18). Catalysed by succinyl-diaminopimelate desuccinylase: argE (BN85408780).
L-Cystathionine <=> L-Homocysteine. L-Cystathionine + H2O <=> L-Homocysteine + Ammonia + Pyruvate (R01286, EC 4.4.1.13). Catalysed by cysteine-S-conjugate beta-lyase: BN85410470.
Nicotinate D-ribonucleotide <=> Deamino-NAD+. ATP + Nicotinate D-ribonucleotide <=> Diphosphate + Deamino-NAD+ (R03005, EC 2.7.7.18). Catalysed by nicotinate-nucleotide adenylyltransferase: nadD (BN85409820).
Deamino-NAD+ <=> NAD+. ATP + Deamino-NAD+ + L-Glutamine + H2O <=> AMP + Diphosphate + NAD+ + L-Glutamate (R00257, EC 6.3.5.1). Catalysed by NAD+ synthase (glutamine-hydrolysing): nadE (BN85409810).
Enzyme N6-(dihydrolipoyl)lysine <=> Enzyme N6-(lipoyl)lysine. Enzyme N6-(dihydrolipoyl)lysine + NAD+ <=> Enzyme N6-(lipoyl)lysine + NADH + H+ (R07618, EC 1.8.1.4). Catalysed by dihydrolipoyl dehydrogenase: lpd.
D-Fructose 6-phosphate <=> D-Mannose 6-phosphate. D-Mannose 6-phosphate <=> D-Fructose 6-phosphate (R00772, EC 5.3.1.8). Catalysed by mannose-6-phosphate isomerase: manA (BN85403740).
Anthraniloyl-CoA <=> 2-Methylquinolin-4-ol. Anthraniloyl-CoA + 2 Malonyl-CoA <=> 2-Methylquinolin-4-ol + 3 CO2 + 3 CoA (R12049, EC 2.3.1.-). Catalysed by acyl carrier protein: acpP (BN85403950), BN85411000.
2-Dehydropantoate <=> (R)-Pantoate. (R)-Pantoate + NADP+ <=> 2-Dehydropantoate + NADPH + H+ (R02472, EC 1.1.1.169). Catalysed by 2-dehydropantoate 2-reductase: BN85409200.
IMP <=> Inosine. IMP + H2O <=> Inosine + Orthophosphate (R01126, EC 3.1.3.5). Catalysed by 5'/3'-nucleotidase: surE.
AMP <=> Adenosine. AMP + H2O <=> Adenosine + Orthophosphate (R00183, EC 3.1.3.5). Catalysed by 5'/3'-nucleotidase: surE.
Inosine <=> Hypoxanthine. Inosine + Orthophosphate <=> Hypoxanthine + alpha-D-Ribose 1-phosphate (R01863, EC 2.4.2.1). Catalysed by purine-nucleoside phosphorylase: deoD.
Thiamin monophosphate <=> Thiamine. Thiamin monophosphate + H2O <=> Thiamine + Orthophosphate (R02135, EC 3.1.3.100). Catalysed by ribosome biogenesis GTPase / thiamine phosphate phosphatase: rsgA (BN85404070).
Thiamine <=> Thiamin diphosphate. ATP + Thiamine <=> AMP + Thiamin diphosphate (R00619, EC 2.7.6.2). Catalysed by thiamine pyrophosphokinase: thi80 (BN85404090).
2-trans,6-trans-Farnesal <=> Farnesoic acid. 2-trans,6-trans-Farnesal + NAD+ + H2O <=> Farnesoic acid + NADH + H+ (R08146, EC 1.2.1.3). Catalysed by aldehyde dehydrogenase (NAD+): BN85405530.
S-Adenosyl-L-homocysteine <=> S-Ribosyl-L-homocysteine. S-Adenosyl-L-homocysteine + H2O <=> S-Ribosyl-L-homocysteine + Adenine (R00194, EC 3.2.2.9). Catalysed by adenosylhomocysteine nucleosidase: pfs.
Ammonia <=> L-Glutamine. ATP + L-Glutamate + Ammonia <=> ADP + Orthophosphate + L-Glutamine (R00253, EC 6.3.1.2). Catalysed by glutamine synthetase: glnA (BN85405270).
L-Serine <=> Pyruvate. L-Serine <=> Pyruvate + Ammonia (R00220, EC 4.3.1.17). Catalysed by L-serine dehydratase: sdaA (BN85405700).
3-Aminopropanal <=> beta-Alanine. 3-Aminopropanal + NAD+ + H2O <=> beta-Alanine + NADH + H+ (R00904, EC 1.2.1.3). Catalysed by aldehyde dehydrogenase (NAD+): BN85405530.
N4-Acetylaminobutanal <=> 4-Acetamidobutanoate. N4-Acetylaminobutanal + NAD+ + H2O <=> 4-Acetamidobutanoate + NADH + H+ (R05050, EC 1.2.1.3). Catalysed by aldehyde dehydrogenase (NAD+): BN85405530.
Dihydrolipoylprotein <=> Lipoylprotein. Dihydrolipoylprotein + NAD+ <=> Lipoylprotein + NADH + H+ (R03815, EC 1.8.1.4). Catalysed by dihydrolipoyl dehydrogenase: lpd.
1-Acyl-sn-glycerol 3-phosphate <=> Phosphatidate. Phosphatidate + CoA <=> 1-Acyl-sn-glycerol 3-phosphate + Acyl-CoA (R02241, EC 2.3.1.51). Catalysed by 1-acyl-sn-glycerol-3-phosphate acyltransferase: plsC (BN85408810).
2,5-Dioxopentanoate <=> 2-Oxoglutarate. 2,5-Dioxopentanoate + NADP+ + H2O <=> 2-Oxoglutarate + NADPH + H+ (R00264, EC 1.2.1.3). Catalysed by aldehyde dehydrogenase (NAD+): BN85405530.
Prephenate <=> Phenylpyruvate. Prephenate <=> Phenylpyruvate + H2O + CO2 (R01373, EC 4.2.1.51). Catalysed by prephenate dehydratase: pheA (BN85401280).
Prephenate <=> 3-(4-Hydroxyphenyl)pyruvate. Prephenate + NAD+ <=> 3-(4-Hydroxyphenyl)pyruvate + CO2 + NADH + H+ (R01728, EC 1.3.1.12). Catalysed by prephenate dehydrogenase: tyrA (BN85412180).
Pectin <=> Pectate. Pectin + n H2O <=> n Methanol + Pectate (R02362, EC 3.1.1.11). Catalysed by pectinesterase: BN85409490.
L-Arogenate <=> L-Phenylalanine. L-Arogenate <=> L-Phenylalanine + H2O + CO2 (R00691, EC 4.2.1.51). Catalysed by prephenate dehydratase: pheA.
D-Glucose 1-phosphate <=> D-Glucose 6-phosphate (R08639, EC 5.4.2.2). Catalysed by phosphoglucomutase: pgm.
UDP-N-acetyl-alpha-D-glucosamine <=> UDP-N-acetyl-D-mannosamine (R00420, EC 5.1.3.14). Catalysed by UDP-N-acetylglucosamine 2-epimerase (non-hydrolysing): BN85411120.
D-Ribose 5-phosphate <=> 5-Phospho-alpha-D-ribose 1-diphosphate. ATP + D-Ribose 5-phosphate <=> AMP + 5-Phospho-alpha-D-ribose 1-diphosphate (R01049, EC 2.7.6.1). Catalysed by ribose-phosphate pyrophosphokinase: prsA (BN85400970).
2-Oxoadipate <=> Glutaryl-CoA. 2-Oxoadipate + CoA + NAD+ <=> Glutaryl-CoA + CO2 + NADH + H+ (R01933, EC 1.2.1.-). Catalysed by dihydrolipoyl dehydrogenase: lpd.
Presqualene diphosphate <=> 4,4'-Diapophytoene. Presqualene diphosphate <=> 4,4'-Diapophytoene + Diphosphate (R09793, EC 2.5.1.96). Catalysed by 4,4'-diapophytoene synthase: crtB.
Malonyl-[acyl-carrier protein] + Hexadecanoyl-[acp] <=> 3-Oxostearoyl-[acp]. Hexadecanoyl-[acp] + Malonyl-[acyl-carrier protein] <=> 3-Oxostearoyl-[acp] + Acyl-carrier protein + CO2 (R07762, EC 2.3.1.179). Catalysed by 3-oxoacyl-[acyl-carrier-protein] synthase II: fabB.
3-Oxostearoyl-[acp] <=> (3R)-3-Hydroxyoctadecanoyl-[acyl-carrier protein]. 3-Oxostearoyl-[acp] + NADPH + H+ <=> (3R)-3-Hydroxyoctadecanoyl-[acyl-carrier protein] + NADP+ (R07763, EC 1.1.1.100). Catalysed by 3-oxoacyl-[acyl-carrier protein] reductase: BN85408180, fabG.
(3R)-3-Hydroxyoctadecanoyl-[acyl-carrier protein] <=> (2E)-Octadecenoyl-[acp]. (3R)-3-Hydroxyoctadecanoyl-[acyl-carrier protein] <=> (2E)-Octadecenoyl-[acp] + H2O (R07764, EC 2.3.1.-, 4.2.1.-). Catalysed by 3-hydroxyacyl-[acyl-carrier-protein] dehydratase: fabZ.
(2E)-Octadecenoyl-[acp] <=> Octadecanoyl-[acyl-carrier protein]. (2E)-Octadecenoyl-[acp] + NADH + H+ <=> Octadecanoyl-[acyl-carrier protein] + NAD+ (R07765, EC 1.3.1.9). Catalysed by enoyl-[acyl-carrier protein] reductase II: fabI.
Octanoic acid <=> [Lipoyl-carrier protein E2]-N6-octanoyl-L-lysine. ATP + Octanoic acid + Lipoyl-carrier protein E2 <=> [Lipoyl-carrier protein E2]-N6-octanoyl-L-lysine + AMP + Diphosphate (R12429, EC 6.3.1.20). Catalysed by lipoate---protein ligase: lplA (BN85401610), lplA (BN85406510).
CoA <=> Acyl-carrier protein. CoA + Apo-[acyl-carrier protein] <=> Adenosine 3',5'-bisphosphate + Acyl-carrier protein (R01625, EC 2.7.8.7). Catalysed by holo-[acyl-carrier protein] synthase: acpS (BN85401380).
Propanoyl-CoA <=> Propanoyl phosphate. Propanoyl-CoA + Orthophosphate <=> Propanoyl phosphate + CoA (R00921, EC 2.3.1.8). Catalysed by putative phosphotransacetylase: pduL.
Acetaldehyde <=> Acetate. Acetaldehyde + NAD+ + H2O <=> Acetate + NADH + H+ (R00710, EC 1.2.1.3). Catalysed by aldehyde dehydrogenase (NAD+): BN85405530.
Pyruvate <=> Acetyl-CoA. Pyruvate + CoA + NAD+ <=> Acetyl-CoA + CO2 + NADH + H+ (R00209, EC 1.2.1.104). Catalysed by pyruvate dehydrogenase E1 component subunit alpha: acoA (BN85401510); pyruvate dehydrogenase E1 component subunit beta: acoB (BN85401520); dihydrolipoyl dehydrogenase: lpd; pyruvate dehydrogenase E2 component (dihydrolipoyllysine-residue acetyltransferase): aceF (BN85401530).
Pyruvate <=> Acetyl-CoA. Acetyl-CoA + Formate <=> CoA + Pyruvate (R00212, EC 2.3.1.54). Catalysed by formate C-acetyltransferase: pfl (BN85413890).
Pyruvate <=> (S)-Lactate. (S)-Lactate + NAD+ <=> Pyruvate + NADH + H+ (R00703, EC 1.1.1.27). Catalysed by L-lactate dehydrogenase: ldhA (BN85409090).
Pyruvate <=> L-Cysteine. L-Cysteine + H2O <=> Hydrogen sulfide + Pyruvate + Ammonia (R00782, EC 4.4.1.13). Catalysed by cysteine-S-conjugate beta-lyase: BN85410470.
L-Cystine <=> Thiocysteine. L-Cystine + H2O <=> Pyruvate + Ammonia + Thiocysteine (R02408, EC 4.4.1.13). Catalysed by cysteine-S-conjugate beta-lyase: BN85410470.
Phosphoenolpyruvate <=> Pyruvate. Nucleoside triphosphate + Pyruvate <=> NDP + Phosphoenolpyruvate (R02320, EC 2.7.1.40). Catalysed by pyruvate kinase: pykF.
2-Oxoglutarate <=> Succinyl-CoA. 2-Oxoglutarate + CoA + NAD+ <=> Succinyl-CoA + CO2 + NADH + H+ (R08549, EC 1.2.1.105). Catalysed by dihydrolipoyl dehydrogenase: lpd.
2-Hydroxy-6-oxoocta-2,4,7-trienoate <=> 3-Vinylcatechol. 3-Vinylcatechol + Oxygen <=> 2-Hydroxy-6-oxoocta-2,4,7-trienoate (R05404, EC 1.13.11.2). Catalysed by catechol 2,3-dioxygenase: BN85412800.
(S)-Methylmalonate semialdehyde <=> Methylmalonate. (S)-Methylmalonate semialdehyde + NAD+ + H2O <=> Methylmalonate + NADH + H+ (R03869, EC 1.2.1.3). Catalysed by aldehyde dehydrogenase (NAD+): BN85405530.
Mandelonitrile <=> Prunasin. Prunasin + H2O <=> Mandelonitrile + D-Glucose (R02558, EC 3.2.1.21). Catalysed by beta-glucosidase: BN85409310.
Prunasin <=> Amygdalin. Prunasin + D-Glucose <=> Amygdalin + H2O (R02985, EC 3.2.1.21). Catalysed by beta-glucosidase: BN85409310.
Quercetin <=> Isoquercitrin. Isoquercitrin + H2O <=> Quercetin + beta-D-Glucose (R13065, EC 3.2.1.21). Catalysed by beta-glucosidase: BN85409310.
Glycerone phosphate <=> Methylglyoxal. Glycerone phosphate <=> Methylglyoxal + Orthophosphate (R01016, EC 4.2.3.3). Catalysed by methylglyoxal synthase: mgsA (BN85409840).
D-Fructose 6-phosphate <=> D-Fructose 1,6-bisphosphate. Diphosphate + D-Fructose 6-phosphate <=> Orthophosphate + D-Fructose 1,6-bisphosphate (R00764, EC 2.7.1.90). Catalysed by ATP-dependent phosphofructokinase / diphosphate-dependent phosphofructokinase: pfkA2.
GTP <=> Guanosine 3'-diphosphate 5'-triphosphate. ATP + GTP <=> AMP + Guanosine 3'-diphosphate 5'-triphosphate (R00429, EC 2.7.6.5). Catalysed by GTP diphosphokinase / guanosine-3',5'-bis(diphosphate) 3'-diphosphatase: spoT (BN85409700).
Guanosine 3',5'-bis(diphosphate) <=> GDP. Guanosine 3',5'-bis(diphosphate) + H2O <=> GDP + Diphosphate (R00336, EC 3.1.7.2). Catalysed by GTP diphosphokinase / guanosine-3',5'-bis(diphosphate) 3'-diphosphatase: spoT.
GDP <=> GTP. GTP + Pyruvate <=> GDP + Phosphoenolpyruvate (R00430, EC 2.7.1.40). Catalysed by pyruvate kinase: pykF.
Guanine <=> GMP. GMP + Diphosphate <=> Guanine + 5-Phospho-alpha-D-ribose 1-diphosphate (R01229, EC 2.4.2.8). Catalysed by hypoxanthine phosphoribosyltransferase: hpt (BN85413960).
Xanthine <=> Xanthosine 5'-phosphate. Xanthosine 5'-phosphate + Diphosphate <=> Xanthine + 5-Phospho-alpha-D-ribose 1-diphosphate (R02142, EC 2.4.2.8). Catalysed by hypoxanthine phosphoribosyltransferase: hpt.
Xanthosine 5'-phosphate <=> Xanthosine. Xanthosine 5'-phosphate + H2O <=> Xanthosine + Orthophosphate (R02719, EC 3.1.3.5). Catalysed by 5'/3'-nucleotidase: surE.
Xanthosine <=> Xanthine. Xanthosine + Orthophosphate <=> Xanthine + alpha-D-Ribose 1-phosphate (R02297, EC 2.4.2.1). Catalysed by purine-nucleoside phosphorylase: deoD.
dGTP <=> dGMP. dGTP + H2O <=> dGMP + Diphosphate (R01855, EC 3.6.1.-). Catalysed by XTP/dITP diphosphohydrolase: BN85407330.
Deoxyguanosine <=> dGMP. dGMP + H2O <=> Deoxyguanosine + Orthophosphate (R01968, EC 3.1.3.5). Catalysed by 5'/3'-nucleotidase: surE.
Deoxyguanosine <=> Guanine. Deoxyguanosine + Orthophosphate <=> Guanine + 2-Deoxy-D-ribose 1-phosphate (R01969, EC 2.4.2.1). Catalysed by purine-nucleoside phosphorylase: deoD.
GTP <=> dGTP. GTP + Formate <=> dGTP + CO2 + H2O (R11633, EC 1.1.98.6). Catalysed by ribonucleoside-triphosphate reductase (formate): nrdD (BN85401740).
Dihydrofolate <=> Folate. Dihydrofolate + NAD+ <=> Folate + NADH + H+ (R02235, EC 1.5.1.3). Catalysed by dihydrofolate reductase: folA.
Folate <=> Tetrahydrofolate. Tetrahydrofolate + 2 NAD+ <=> Folate + 2 NADH + 2 H+ (R00937, EC 1.5.1.3). Catalysed by dihydrofolate reductase: folA.
Folinic acid <=> 5,10-Methenyltetrahydrofolate. ATP + Folinic acid + H+ <=> ADP + Orthophosphate + 5,10-Methenyltetrahydrofolate (R02301, EC 6.3.3.2). Catalysed by 5-formyltetrahydrofolate cyclo-ligase: BN85401080.
Tetrahydrofolate <=> 10-Formyltetrahydrofolate. L-Methionyl-tRNA + 10-Formyltetrahydrofolate <=> Tetrahydrofolate + N-Formylmethionyl-tRNA (R03940, EC 2.1.2.9). Catalysed by methionyl-tRNA formyltransferase: fmt (BN85404570).
Folate <=> Tetrahydrofolate. Tetrahydrofolate + 2 NADP+ <=> Folate + 2 NADPH + 2 H+ (R00940, EC 1.5.1.3). Catalysed by dihydrofolate reductase: folA.
Dihydrofolate <=> Folate. Dihydrofolate + NADP+ <=> Folate + NADPH + H+ (R02236, EC 1.5.1.3). Catalysed by dihydrofolate reductase: folA.
Adenosine <=> Adenine. Adenosine + Orthophosphate <=> Adenine + alpha-D-Ribose 1-phosphate (R01561, EC 2.4.2.1). Catalysed by purine-nucleoside phosphorylase: deoD.
AMP <=> Adenine. AMP + Diphosphate <=> Adenine + 5-Phospho-alpha-D-ribose 1-diphosphate (R00190, EC 2.4.2.7). Catalysed by adenine phosphoribosyltransferase: apt (BN85409710).
dATP <=> dADP. dATP + Pyruvate <=> dADP + Phosphoenolpyruvate (R01138, EC 2.7.1.40). Catalysed by pyruvate kinase: pykF.
dADP <=> dAMP. ATP + dAMP <=> ADP + dADP (R01547, EC 2.7.4.3). Catalysed by adenylate kinase: adk.
dAMP <=> Deoxyadenosine. dAMP + H2O <=> Deoxyadenosine + Orthophosphate (R02088, EC 3.1.3.5). Catalysed by 5'/3'-nucleotidase: surE.
Deoxyadenosine <=> Adenine. Deoxyadenosine + Orthophosphate <=> Adenine + 2-Deoxy-D-ribose 1-phosphate (R02557, EC 2.4.2.1). Catalysed by purine-nucleoside phosphorylase: deoD.
ATP <=> dATP. ATP + Formate <=> dATP + CO2 + H2O (R11634, EC 1.1.98.6). Catalysed by ribonucleoside-triphosphate reductase (formate): nrdD.
Methanesulfonic acid <=> Sulfite. Methanesulfonic acid + Reduced FMN + Oxygen <=> FMN + Sulfite + H2O + Formaldehyde (R10206, EC 1.14.14.34, 1.14.14.5). Catalysed by FMN reductase: BN85400530.
L-Methionine <=> L-Methionine S-oxide. L-Methionine + Thioredoxin disulfide + H2O <=> L-Methionine S-oxide + Thioredoxin (R02025, EC 1.8.4.14). Catalysed by L-methionine (R)-S-oxide reductase: BN85402410.
1-(5'-Phosphoribosyl)-5-amino-4-imidazolecarboxamide <=> 5-Amino-4-imidazolecarboxyamide. 1-(5'-Phosphoribosyl)-5-amino-4-imidazolecarboxamide + Diphosphate <=> 5-Amino-4-imidazolecarboxyamide + 5-Phospho-alpha-D-ribose 1-diphosphate (R04378, EC 2.4.2.7). Catalysed by adenine phosphoribosyltransferase: apt.
Hypoxanthine <=> Deoxyinosine. Deoxyinosine + Orthophosphate <=> Hypoxanthine + 2-Deoxy-D-ribose 1-phosphate (R02748, EC 2.4.2.1). Catalysed by purine-nucleoside phosphorylase: deoD.
IMP <=> Hypoxanthine. IMP + Diphosphate <=> Hypoxanthine + 5-Phospho-alpha-D-ribose 1-diphosphate (R01132, EC 2.4.2.8). Catalysed by hypoxanthine phosphoribosyltransferase: hpt.
IMP <=> GMP. IMP + Ammonia + NADP+ <=> GMP + NADPH + H+ (R01134, EC 1.7.1.7). Catalysed by GMP reductase: guaC (BN85409420).
Dimethylallyl diphosphate <=> tRNA containing 6-isopentenyladenosine. Dimethylallyl diphosphate + tRNA adenine <=> Diphosphate + tRNA containing 6-isopentenyladenosine (R01122, EC 2.5.1.75). Catalysed by tRNA dimethylallyltransferase: miaA (BN85407210).
2-Oxobutanoate <=> Propanoyl-CoA. 2-Oxobutanoate + CoA <=> Propanoyl-CoA + Formate (R06987, EC 2.3.1.54). Catalysed by formate C-acetyltransferase: pfl.
alpha-D-Glucose <=> D-Fructose (R00878, EC 5.3.1.5). Catalysed by xylose isomerase: xylA (BN85406460).
D-Fructose 1-phosphate <=> Glycerone phosphate. D-Fructose 1-phosphate <=> Glycerone phosphate + D-Glyceraldehyde (R02568, EC 4.1.2.13). Catalysed by fructose-bisphosphate aldolase, class II: fba.
D-Fructose <=> D-Fructose 1-phosphate. Protein N(pi)-phospho-L-histidine + D-Fructose <=> Protein histidine + D-Fructose 1-phosphate (R03232, EC 2.7.1.202). Catalysed by fructose PTS system EIIA component: fruA (BN85406060); fructose PTS system EIIBC or EIIC component: fruA (BN85406080).
alpha-D-Glucose <=> beta-D-Glucose (R01602, EC 5.1.3.3). Catalysed by aldose 1-epimerase: galM.
CTP <=> CMP. CTP + H2O <=> CMP + Diphosphate (R00515, EC 3.6.1.-). Catalysed by nucleoside triphosphate pyrophosphatase: maf (BN85413940).
CMP <=> Cytidine. CMP + H2O <=> Cytidine + Orthophosphate (R00511, EC 3.1.3.5). Catalysed by 5'/3'-nucleotidase: surE.
